One subsystem of ecModel_batch (SysBioChalmers/EnzymeConstrained_humanModels), a genome-scale metabolic model of Homo sapiens: 654 reactions and 5 genes (part 4 of 4).

reaction | equation | compartment | EC | gene rule | PMID
(No4) | 0.0095785 prot_P33121 [extracellular] + pmet_HMR_2987 [endoplasmic reticulum] => (6Z,9Z,12Z,15Z,18Z,21Z)-tetracosahexaenoyl-CoA [endoplasmic reticulum] + AMP [endoplasmic reticulum] + PPi [endoplasmic reticulum] | several | - | ACSL1 | -
(No5) | 0.0095785 prot_Q9ULC5 [extracellular] + pmet_HMR_2987 [endoplasmic reticulum] => (6Z,9Z,12Z,15Z,18Z,21Z)-tetracosahexaenoyl-CoA [endoplasmic reticulum] + AMP [endoplasmic reticulum] + PPi [endoplasmic reticulum] | several | - | ACSL5 | -
(arm) | (4Z,7Z,10Z,13Z,16Z,19Z)-docosahexaenoyl-CoA + AMP + PPi => pmet_HMR_2988 | endoplasmic reticulum | - | ACSL4 or ACSL3 or SLC27A2 or ACSL1 or ACSL5 | -
(No1) | 0.00023148 prot_O60488 [extracellular] + pmet_HMR_2988 [endoplasmic reticulum] => ATP [endoplasmic reticulum] + CoA [endoplasmic reticulum] + DHA [endoplasmic reticulum] | several | - | ACSL4 | -
(reversible) (arm) | ATP + CoA + DHA => pmet_HMR_2988_REV | endoplasmic reticulum | - | ACSL4 or ACSL3 or SLC27A2 or ACSL1 or ACSL5 | -
(reversible) (No1) | 0.0095785 prot_O60488 [extracellular] + pmet_HMR_2988_REV [endoplasmic reticulum] => (4Z,7Z,10Z,13Z,16Z,19Z)-docosahexaenoyl-CoA [endoplasmic reticulum] + AMP [endoplasmic reticulum] + PPi [endoplasmic reticulum] | several | - | ACSL4 | -
(reversible) (No2) | 0.0095785 prot_O95573 [extracellular] + pmet_HMR_2988_REV [endoplasmic reticulum] => (4Z,7Z,10Z,13Z,16Z,19Z)-docosahexaenoyl-CoA [endoplasmic reticulum] + AMP [endoplasmic reticulum] + PPi [endoplasmic reticulum] | several | - | ACSL3 | -
(reversible) (No3) | 0.0095785 prot_O14975 [extracellular] + pmet_HMR_2988_REV [endoplasmic reticulum] => (4Z,7Z,10Z,13Z,16Z,19Z)-docosahexaenoyl-CoA [endoplasmic reticulum] + AMP [endoplasmic reticulum] + PPi [endoplasmic reticulum] | several | - | SLC27A2 | -
(reversible) (No4) | 0.0095785 prot_P33121 [extracellular] + pmet_HMR_2988_REV [endoplasmic reticulum] => (4Z,7Z,10Z,13Z,16Z,19Z)-docosahexaenoyl-CoA [endoplasmic reticulum] + AMP [endoplasmic reticulum] + PPi [endoplasmic reticulum] | several | - | ACSL1 | -
(reversible) (No5) | 0.0095785 prot_Q9ULC5 [extracellular] + pmet_HMR_2988_REV [endoplasmic reticulum] => (4Z,7Z,10Z,13Z,16Z,19Z)-docosahexaenoyl-CoA [endoplasmic reticulum] + AMP [endoplasmic reticulum] + PPi [endoplasmic reticulum] | several | - | ACSL5 | -
(No2) | 0.00023148 prot_O95573 [extracellular] + pmet_HMR_2988 [endoplasmic reticulum] => ATP [endoplasmic reticulum] + CoA [endoplasmic reticulum] + DHA [endoplasmic reticulum] | several | - | ACSL3 | -
(No3) | 0.00023148 prot_O14975 [extracellular] + pmet_HMR_2988 [endoplasmic reticulum] => ATP [endoplasmic reticulum] + CoA [endoplasmic reticulum] + DHA [endoplasmic reticulum] | several | - | SLC27A2 | -
(No4) | 0.00023148 prot_P33121 [extracellular] + pmet_HMR_2988 [endoplasmic reticulum] => ATP [endoplasmic reticulum] + CoA [endoplasmic reticulum] + DHA [endoplasmic reticulum] | several | - | ACSL1 | -
(No5) | 0.00023148 prot_Q9ULC5 [extracellular] + pmet_HMR_2988 [endoplasmic reticulum] => ATP [endoplasmic reticulum] + CoA [endoplasmic reticulum] + DHA [endoplasmic reticulum] | several | - | ACSL5 | -
(arm) | (11Z,14Z,17Z)-eicosatrienoic acid + ATP + CoA => pmet_HMR_2989 | endoplasmic reticulum | - | ACSL4 or ACSL3 or SLC27A2 or ACSL1 or ACSL5 | -
(No1) | 0.0095785 prot_O60488 [extracellular] + pmet_HMR_2989 [endoplasmic reticulum] => (11Z,14Z,17Z)-eicosatrienoyl-CoA [endoplasmic reticulum] + AMP [endoplasmic reticulum] + PPi [endoplasmic reticulum] | several | - | ACSL4 | -
(reversible) (arm) | (11Z,14Z,17Z)-eicosatrienoyl-CoA + AMP + PPi => pmet_HMR_2989_REV | endoplasmic reticulum | - | ACSL4 or ACSL3 or SLC27A2 or ACSL1 or ACSL5 | -
(reversible) (No1) | 0.00023148 prot_O60488 [extracellular] + pmet_HMR_2989_REV [endoplasmic reticulum] => (11Z,14Z,17Z)-eicosatrienoic acid [endoplasmic reticulum] + ATP [endoplasmic reticulum] + CoA [endoplasmic reticulum] | several | - | ACSL4 | -
(reversible) (No2) | 0.00023148 prot_O95573 [extracellular] + pmet_HMR_2989_REV [endoplasmic reticulum] => (11Z,14Z,17Z)-eicosatrienoic acid [endoplasmic reticulum] + ATP [endoplasmic reticulum] + CoA [endoplasmic reticulum] | several | - | ACSL3 | -
(reversible) (No3) | 0.00023148 prot_O14975 [extracellular] + pmet_HMR_2989_REV [endoplasmic reticulum] => (11Z,14Z,17Z)-eicosatrienoic acid [endoplasmic reticulum] + ATP [endoplasmic reticulum] + CoA [endoplasmic reticulum] | several | - | SLC27A2 | -
(reversible) (No4) | 0.00023148 prot_P33121 [extracellular] + pmet_HMR_2989_REV [endoplasmic reticulum] => (11Z,14Z,17Z)-eicosatrienoic acid [endoplasmic reticulum] + ATP [endoplasmic reticulum] + CoA [endoplasmic reticulum] | several | - | ACSL1 | -
(reversible) (No5) | 0.00023148 prot_Q9ULC5 [extracellular] + pmet_HMR_2989_REV [endoplasmic reticulum] => (11Z,14Z,17Z)-eicosatrienoic acid [endoplasmic reticulum] + ATP [endoplasmic reticulum] + CoA [endoplasmic reticulum] | several | - | ACSL5 | -
(No2) | 0.0095785 prot_O95573 [extracellular] + pmet_HMR_2989 [endoplasmic reticulum] => (11Z,14Z,17Z)-eicosatrienoyl-CoA [endoplasmic reticulum] + AMP [endoplasmic reticulum] + PPi [endoplasmic reticulum] | several | - | ACSL3 | -
(No3) | 0.0095785 prot_O14975 [extracellular] + pmet_HMR_2989 [endoplasmic reticulum] => (11Z,14Z,17Z)-eicosatrienoyl-CoA [endoplasmic reticulum] + AMP [endoplasmic reticulum] + PPi [endoplasmic reticulum] | several | - | SLC27A2 | -
(No4) | 0.0095785 prot_P33121 [extracellular] + pmet_HMR_2989 [endoplasmic reticulum] => (11Z,14Z,17Z)-eicosatrienoyl-CoA [endoplasmic reticulum] + AMP [endoplasmic reticulum] + PPi [endoplasmic reticulum] | several | - | ACSL1 | -
(No5) | 0.0095785 prot_Q9ULC5 [extracellular] + pmet_HMR_2989 [endoplasmic reticulum] => (11Z,14Z,17Z)-eicosatrienoyl-CoA [endoplasmic reticulum] + AMP [endoplasmic reticulum] + PPi [endoplasmic reticulum] | several | - | ACSL5 | -
(arm) | 13,16,19-docosatrienoic acid + ATP + CoA => pmet_HMR_2990 | endoplasmic reticulum | - | ACSL4 or ACSL3 or SLC27A2 or ACSL1 or ACSL5 | -
(No1) | 0.0095785 prot_O60488 [extracellular] + pmet_HMR_2990 [endoplasmic reticulum] => 13,16,19-docosatrienoyl-CoA [endoplasmic reticulum] + AMP [endoplasmic reticulum] + PPi [endoplasmic reticulum] | several | - | ACSL4 | -
(reversible) (arm) | 13,16,19-docosatrienoyl-CoA + AMP + PPi => pmet_HMR_2990_REV | endoplasmic reticulum | - | ACSL4 or ACSL3 or SLC27A2 or ACSL1 or ACSL5 | -
(reversible) (No1) | 0.00023148 prot_O60488 [extracellular] + pmet_HMR_2990_REV [endoplasmic reticulum] => 13,16,19-docosatrienoic acid [endoplasmic reticulum] + ATP [endoplasmic reticulum] + CoA [endoplasmic reticulum] | several | - | ACSL4 | -
(reversible) (No2) | 0.00023148 prot_O95573 [extracellular] + pmet_HMR_2990_REV [endoplasmic reticulum] => 13,16,19-docosatrienoic acid [endoplasmic reticulum] + ATP [endoplasmic reticulum] + CoA [endoplasmic reticulum] | several | - | ACSL3 | -
(reversible) (No3) | 0.00023148 prot_O14975 [extracellular] + pmet_HMR_2990_REV [endoplasmic reticulum] => 13,16,19-docosatrienoic acid [endoplasmic reticulum] + ATP [endoplasmic reticulum] + CoA [endoplasmic reticulum] | several | - | SLC27A2 | -
(reversible) (No4) | 0.00023148 prot_P33121 [extracellular] + pmet_HMR_2990_REV [endoplasmic reticulum] => 13,16,19-docosatrienoic acid [endoplasmic reticulum] + ATP [endoplasmic reticulum] + CoA [endoplasmic reticulum] | several | - | ACSL1 | -
(reversible) (No5) | 0.00023148 prot_Q9ULC5 [extracellular] + pmet_HMR_2990_REV [endoplasmic reticulum] => 13,16,19-docosatrienoic acid [endoplasmic reticulum] + ATP [endoplasmic reticulum] + CoA [endoplasmic reticulum] | several | - | ACSL5 | -
(No2) | 0.0095785 prot_O95573 [extracellular] + pmet_HMR_2990 [endoplasmic reticulum] => 13,16,19-docosatrienoyl-CoA [endoplasmic reticulum] + AMP [endoplasmic reticulum] + PPi [endoplasmic reticulum] | several | - | ACSL3 | -
(No3) | 0.0095785 prot_O14975 [extracellular] + pmet_HMR_2990 [endoplasmic reticulum] => 13,16,19-docosatrienoyl-CoA [endoplasmic reticulum] + AMP [endoplasmic reticulum] + PPi [endoplasmic reticulum] | several | - | SLC27A2 | -
(No4) | 0.0095785 prot_P33121 [extracellular] + pmet_HMR_2990 [endoplasmic reticulum] => 13,16,19-docosatrienoyl-CoA [endoplasmic reticulum] + AMP [endoplasmic reticulum] + PPi [endoplasmic reticulum] | several | - | ACSL1 | -
(No5) | 0.0095785 prot_Q9ULC5 [extracellular] + pmet_HMR_2990 [endoplasmic reticulum] => 13,16,19-docosatrienoyl-CoA [endoplasmic reticulum] + AMP [endoplasmic reticulum] + PPi [endoplasmic reticulum] | several | - | ACSL5 | -
(arm) | AMP + linoleoyl-CoA + PPi => pmet_HMR_2991 | endoplasmic reticulum | - | ACSL4 or ACSL3 or SLC27A2 or ACSL1 or ACSL5 | -
(No1) | 0.00023148 prot_O60488 [extracellular] + pmet_HMR_2991 [endoplasmic reticulum] => ATP [endoplasmic reticulum] + CoA [endoplasmic reticulum] + linoleate [endoplasmic reticulum] | several | - | ACSL4 | -
(reversible) (arm) | ATP + CoA + linoleate => pmet_HMR_2991_REV | endoplasmic reticulum | - | ACSL4 or ACSL3 or SLC27A2 or ACSL1 or ACSL5 | -
(reversible) (No1) | 0.0095785 prot_O60488 [extracellular] + pmet_HMR_2991_REV [endoplasmic reticulum] => AMP [endoplasmic reticulum] + linoleoyl-CoA [endoplasmic reticulum] + PPi [endoplasmic reticulum] | several | - | ACSL4 | -
(reversible) (No2) | 0.0095785 prot_O95573 [extracellular] + pmet_HMR_2991_REV [endoplasmic reticulum] => AMP [endoplasmic reticulum] + linoleoyl-CoA [endoplasmic reticulum] + PPi [endoplasmic reticulum] | several | - | ACSL3 | -
(reversible) (No3) | 0.0095785 prot_O14975 [extracellular] + pmet_HMR_2991_REV [endoplasmic reticulum] => AMP [endoplasmic reticulum] + linoleoyl-CoA [endoplasmic reticulum] + PPi [endoplasmic reticulum] | several | - | SLC27A2 | -
(reversible) (No4) | 0.0095785 prot_P33121 [extracellular] + pmet_HMR_2991_REV [endoplasmic reticulum] => AMP [endoplasmic reticulum] + linoleoyl-CoA [endoplasmic reticulum] + PPi [endoplasmic reticulum] | several | - | ACSL1 | -
(reversible) (No5) | 0.0095785 prot_Q9ULC5 [extracellular] + pmet_HMR_2991_REV [endoplasmic reticulum] => AMP [endoplasmic reticulum] + linoleoyl-CoA [endoplasmic reticulum] + PPi [endoplasmic reticulum] | several | - | ACSL5 | -
(No2) | 0.00023148 prot_O95573 [extracellular] + pmet_HMR_2991 [endoplasmic reticulum] => ATP [endoplasmic reticulum] + CoA [endoplasmic reticulum] + linoleate [endoplasmic reticulum] | several | - | ACSL3 | -
(No3) | 0.00023148 prot_O14975 [extracellular] + pmet_HMR_2991 [endoplasmic reticulum] => ATP [endoplasmic reticulum] + CoA [endoplasmic reticulum] + linoleate [endoplasmic reticulum] | several | - | SLC27A2 | -
(No4) | 0.00023148 prot_P33121 [extracellular] + pmet_HMR_2991 [endoplasmic reticulum] => ATP [endoplasmic reticulum] + CoA [endoplasmic reticulum] + linoleate [endoplasmic reticulum] | several | - | ACSL1 | -
(No5) | 0.00023148 prot_Q9ULC5 [extracellular] + pmet_HMR_2991 [endoplasmic reticulum] => ATP [endoplasmic reticulum] + CoA [endoplasmic reticulum] + linoleate [endoplasmic reticulum] | several | - | ACSL5 | -
(arm) | AMP + gamma-linolenoyl-CoA + PPi => pmet_HMR_2992 | endoplasmic reticulum | - | ACSL4 or ACSL3 or SLC27A2 or ACSL1 or ACSL5 | -
(No1) | 0.00023148 prot_O60488 [extracellular] + pmet_HMR_2992 [endoplasmic reticulum] => ATP [endoplasmic reticulum] + CoA [endoplasmic reticulum] + gamma-linolenate [endoplasmic reticulum] | several | - | ACSL4 | -
(reversible) (arm) | ATP + CoA + gamma-linolenate => pmet_HMR_2992_REV | endoplasmic reticulum | - | ACSL4 or ACSL3 or SLC27A2 or ACSL1 or ACSL5 | -
(reversible) (No1) | 0.0095785 prot_O60488 [extracellular] + pmet_HMR_2992_REV [endoplasmic reticulum] => AMP [endoplasmic reticulum] + gamma-linolenoyl-CoA [endoplasmic reticulum] + PPi [endoplasmic reticulum] | several | - | ACSL4 | -
(reversible) (No2) | 0.0095785 prot_O95573 [extracellular] + pmet_HMR_2992_REV [endoplasmic reticulum] => AMP [endoplasmic reticulum] + gamma-linolenoyl-CoA [endoplasmic reticulum] + PPi [endoplasmic reticulum] | several | - | ACSL3 | -
(reversible) (No3) | 0.0095785 prot_O14975 [extracellular] + pmet_HMR_2992_REV [endoplasmic reticulum] => AMP [endoplasmic reticulum] + gamma-linolenoyl-CoA [endoplasmic reticulum] + PPi [endoplasmic reticulum] | several | - | SLC27A2 | -
(reversible) (No4) | 0.0095785 prot_P33121 [extracellular] + pmet_HMR_2992_REV [endoplasmic reticulum] => AMP [endoplasmic reticulum] + gamma-linolenoyl-CoA [endoplasmic reticulum] + PPi [endoplasmic reticulum] | several | - | ACSL1 | -
(reversible) (No5) | 0.0095785 prot_Q9ULC5 [extracellular] + pmet_HMR_2992_REV [endoplasmic reticulum] => AMP [endoplasmic reticulum] + gamma-linolenoyl-CoA [endoplasmic reticulum] + PPi [endoplasmic reticulum] | several | - | ACSL5 | -
(No2) | 0.00023148 prot_O95573 [extracellular] + pmet_HMR_2992 [endoplasmic reticulum] => ATP [endoplasmic reticulum] + CoA [endoplasmic reticulum] + gamma-linolenate [endoplasmic reticulum] | several | - | ACSL3 | -
(No3) | 0.00023148 prot_O14975 [extracellular] + pmet_HMR_2992 [endoplasmic reticulum] => ATP [endoplasmic reticulum] + CoA [endoplasmic reticulum] + gamma-linolenate [endoplasmic reticulum] | several | - | SLC27A2 | -
(No4) | 0.00023148 prot_P33121 [extracellular] + pmet_HMR_2992 [endoplasmic reticulum] => ATP [endoplasmic reticulum] + CoA [endoplasmic reticulum] + gamma-linolenate [endoplasmic reticulum] | several | - | ACSL1 | -
(No5) | 0.00023148 prot_Q9ULC5 [extracellular] + pmet_HMR_2992 [endoplasmic reticulum] => ATP [endoplasmic reticulum] + CoA [endoplasmic reticulum] + gamma-linolenate [endoplasmic reticulum] | several | - | ACSL5 | -
(arm) | AMP + dihomo-gamma-linolenoyl-CoA + PPi => pmet_HMR_2994 | endoplasmic reticulum | - | ACSL4 or ACSL3 or SLC27A2 or ACSL1 or ACSL5 | -
(No1) | 0.00023148 prot_O60488 [extracellular] + pmet_HMR_2994 [endoplasmic reticulum] => ATP [endoplasmic reticulum] + CoA [endoplasmic reticulum] + dihomo-gamma-linolenate [endoplasmic reticulum] | several | - | ACSL4 | -
(reversible) (arm) | ATP + CoA + dihomo-gamma-linolenate => pmet_HMR_2994_REV | endoplasmic reticulum | - | ACSL4 or ACSL3 or SLC27A2 or ACSL1 or ACSL5 | -
(reversible) (No1) | 0.0095785 prot_O60488 [extracellular] + pmet_HMR_2994_REV [endoplasmic reticulum] => AMP [endoplasmic reticulum] + dihomo-gamma-linolenoyl-CoA [endoplasmic reticulum] + PPi [endoplasmic reticulum] | several | - | ACSL4 | -
(reversible) (No2) | 0.0095785 prot_O95573 [extracellular] + pmet_HMR_2994_REV [endoplasmic reticulum] => AMP [endoplasmic reticulum] + dihomo-gamma-linolenoyl-CoA [endoplasmic reticulum] + PPi [endoplasmic reticulum] | several | - | ACSL3 | -
(reversible) (No3) | 0.0095785 prot_O14975 [extracellular] + pmet_HMR_2994_REV [endoplasmic reticulum] => AMP [endoplasmic reticulum] + dihomo-gamma-linolenoyl-CoA [endoplasmic reticulum] + PPi [endoplasmic reticulum] | several | - | SLC27A2 | -
(reversible) (No4) | 0.0095785 prot_P33121 [extracellular] + pmet_HMR_2994_REV [endoplasmic reticulum] => AMP [endoplasmic reticulum] + dihomo-gamma-linolenoyl-CoA [endoplasmic reticulum] + PPi [endoplasmic reticulum] | several | - | ACSL1 | -
(reversible) (No5) | 0.0095785 prot_Q9ULC5 [extracellular] + pmet_HMR_2994_REV [endoplasmic reticulum] => AMP [endoplasmic reticulum] + dihomo-gamma-linolenoyl-CoA [endoplasmic reticulum] + PPi [endoplasmic reticulum] | several | - | ACSL5 | -
(No2) | 0.00023148 prot_O95573 [extracellular] + pmet_HMR_2994 [endoplasmic reticulum] => ATP [endoplasmic reticulum] + CoA [endoplasmic reticulum] + dihomo-gamma-linolenate [endoplasmic reticulum] | several | - | ACSL3 | -
(No3) | 0.00023148 prot_O14975 [extracellular] + pmet_HMR_2994 [endoplasmic reticulum] => ATP [endoplasmic reticulum] + CoA [endoplasmic reticulum] + dihomo-gamma-linolenate [endoplasmic reticulum] | several | - | SLC27A2 | -
(No4) | 0.00023148 prot_P33121 [extracellular] + pmet_HMR_2994 [endoplasmic reticulum] => ATP [endoplasmic reticulum] + CoA [endoplasmic reticulum] + dihomo-gamma-linolenate [endoplasmic reticulum] | several | - | ACSL1 | -
(No5) | 0.00023148 prot_Q9ULC5 [extracellular] + pmet_HMR_2994 [endoplasmic reticulum] => ATP [endoplasmic reticulum] + CoA [endoplasmic reticulum] + dihomo-gamma-linolenate [endoplasmic reticulum] | several | - | ACSL5 | -
(arm) | AMP + arachidonyl-CoA + PPi => pmet_HMR_2996 | endoplasmic reticulum | - | ACSL4 or ACSL3 or SLC27A2 or ACSL1 or ACSL5 | -
(No1) | 0.00023148 prot_O60488 [extracellular] + pmet_HMR_2996 [endoplasmic reticulum] => arachidonate [endoplasmic reticulum] + ATP [endoplasmic reticulum] + CoA [endoplasmic reticulum] | several | - | ACSL4 | -
(reversible) (arm) | arachidonate + ATP + CoA => pmet_HMR_2996_REV | endoplasmic reticulum | - | ACSL4 or ACSL3 or SLC27A2 or ACSL1 or ACSL5 | -
(reversible) (No1) | 0.0095785 prot_O60488 [extracellular] + pmet_HMR_2996_REV [endoplasmic reticulum] => AMP [endoplasmic reticulum] + arachidonyl-CoA [endoplasmic reticulum] + PPi [endoplasmic reticulum] | several | - | ACSL4 | -
(reversible) (No2) | 0.0095785 prot_O95573 [extracellular] + pmet_HMR_2996_REV [endoplasmic reticulum] => AMP [endoplasmic reticulum] + arachidonyl-CoA [endoplasmic reticulum] + PPi [endoplasmic reticulum] | several | - | ACSL3 | -
(reversible) (No3) | 0.0095785 prot_O14975 [extracellular] + pmet_HMR_2996_REV [endoplasmic reticulum] => AMP [endoplasmic reticulum] + arachidonyl-CoA [endoplasmic reticulum] + PPi [endoplasmic reticulum] | several | - | SLC27A2 | -
(reversible) (No4) | 0.0095785 prot_P33121 [extracellular] + pmet_HMR_2996_REV [endoplasmic reticulum] => AMP [endoplasmic reticulum] + arachidonyl-CoA [endoplasmic reticulum] + PPi [endoplasmic reticulum] | several | - | ACSL1 | -
(reversible) (No5) | 0.0095785 prot_Q9ULC5 [extracellular] + pmet_HMR_2996_REV [endoplasmic reticulum] => AMP [endoplasmic reticulum] + arachidonyl-CoA [endoplasmic reticulum] + PPi [endoplasmic reticulum] | several | - | ACSL5 | -
(No2) | 0.00023148 prot_O95573 [extracellular] + pmet_HMR_2996 [endoplasmic reticulum] => arachidonate [endoplasmic reticulum] + ATP [endoplasmic reticulum] + CoA [endoplasmic reticulum] | several | - | ACSL3 | -
(No3) | 0.00023148 prot_O14975 [extracellular] + pmet_HMR_2996 [endoplasmic reticulum] => arachidonate [endoplasmic reticulum] + ATP [endoplasmic reticulum] + CoA [endoplasmic reticulum] | several | - | SLC27A2 | -
(No4) | 0.00023148 prot_P33121 [extracellular] + pmet_HMR_2996 [endoplasmic reticulum] => arachidonate [endoplasmic reticulum] + ATP [endoplasmic reticulum] + CoA [endoplasmic reticulum] | several | - | ACSL1 | -
(No5) | 0.00023148 prot_Q9ULC5 [extracellular] + pmet_HMR_2996 [endoplasmic reticulum] => arachidonate [endoplasmic reticulum] + ATP [endoplasmic reticulum] + CoA [endoplasmic reticulum] | several | - | ACSL5 | -
(arm) | (7Z,10Z,13Z,16Z)-docosatetraenoyl-CoA + AMP + PPi => pmet_HMR_2998 | endoplasmic reticulum | - | ACSL4 or ACSL3 or SLC27A2 or ACSL1 or ACSL5 | -
(No1) | 0.00023148 prot_O60488 [extracellular] + pmet_HMR_2998 [endoplasmic reticulum] => adrenic acid [endoplasmic reticulum] + ATP [endoplasmic reticulum] + CoA [endoplasmic reticulum] | several | - | ACSL4 | -
(reversible) (arm) | adrenic acid + ATP + CoA => pmet_HMR_2998_REV | endoplasmic reticulum | - | ACSL4 or ACSL3 or SLC27A2 or ACSL1 or ACSL5 | -
(reversible) (No1) | 0.0095785 prot_O60488 [extracellular] + pmet_HMR_2998_REV [endoplasmic reticulum] => (7Z,10Z,13Z,16Z)-docosatetraenoyl-CoA [endoplasmic reticulum] + AMP [endoplasmic reticulum] + PPi [endoplasmic reticulum] | several | - | ACSL4 | -
(reversible) (No2) | 0.0095785 prot_O95573 [extracellular] + pmet_HMR_2998_REV [endoplasmic reticulum] => (7Z,10Z,13Z,16Z)-docosatetraenoyl-CoA [endoplasmic reticulum] + AMP [endoplasmic reticulum] + PPi [endoplasmic reticulum] | several | - | ACSL3 | -
(reversible) (No3) | 0.0095785 prot_O14975 [extracellular] + pmet_HMR_2998_REV [endoplasmic reticulum] => (7Z,10Z,13Z,16Z)-docosatetraenoyl-CoA [endoplasmic reticulum] + AMP [endoplasmic reticulum] + PPi [endoplasmic reticulum] | several | - | SLC27A2 | -
(reversible) (No4) | 0.0095785 prot_P33121 [extracellular] + pmet_HMR_2998_REV [endoplasmic reticulum] => (7Z,10Z,13Z,16Z)-docosatetraenoyl-CoA [endoplasmic reticulum] + AMP [endoplasmic reticulum] + PPi [endoplasmic reticulum] | several | - | ACSL1 | -
(reversible) (No5) | 0.0095785 prot_Q9ULC5 [extracellular] + pmet_HMR_2998_REV [endoplasmic reticulum] => (7Z,10Z,13Z,16Z)-docosatetraenoyl-CoA [endoplasmic reticulum] + AMP [endoplasmic reticulum] + PPi [endoplasmic reticulum] | several | - | ACSL5 | -
(No2) | 0.00023148 prot_O95573 [extracellular] + pmet_HMR_2998 [endoplasmic reticulum] => adrenic acid [endoplasmic reticulum] + ATP [endoplasmic reticulum] + CoA [endoplasmic reticulum] | several | - | ACSL3 | -
(No3) | 0.00023148 prot_O14975 [extracellular] + pmet_HMR_2998 [endoplasmic reticulum] => adrenic acid [endoplasmic reticulum] + ATP [endoplasmic reticulum] + CoA [endoplasmic reticulum] | several | - | SLC27A2 | -
(No4) | 0.00023148 prot_P33121 [extracellular] + pmet_HMR_2998 [endoplasmic reticulum] => adrenic acid [endoplasmic reticulum] + ATP [endoplasmic reticulum] + CoA [endoplasmic reticulum] | several | - | ACSL1 | -
(No5) | 0.00023148 prot_Q9ULC5 [extracellular] + pmet_HMR_2998 [endoplasmic reticulum] => adrenic acid [endoplasmic reticulum] + ATP [endoplasmic reticulum] + CoA [endoplasmic reticulum] | several | - | ACSL5 | -
(arm) | (9Z,12Z,15Z,18Z)-TTA + ATP + CoA => pmet_HMR_2999 | endoplasmic reticulum | - | ACSL4 or ACSL3 or SLC27A2 or ACSL1 or ACSL5 | -
(No1) | 0.0095785 prot_O60488 [extracellular] + pmet_HMR_2999 [endoplasmic reticulum] => (9Z,12Z,15Z,18Z)-tetracosatetraenoyl-CoA [endoplasmic reticulum] + AMP [endoplasmic reticulum] + PPi [endoplasmic reticulum] | several | - | ACSL4 | -
(reversible) (arm) | (9Z,12Z,15Z,18Z)-tetracosatetraenoyl-CoA + AMP + PPi => pmet_HMR_2999_REV | endoplasmic reticulum | - | ACSL4 or ACSL3 or SLC27A2 or ACSL1 or ACSL5 | -
(reversible) (No1) | 0.00023148 prot_O60488 [extracellular] + pmet_HMR_2999_REV [endoplasmic reticulum] => (9Z,12Z,15Z,18Z)-TTA [endoplasmic reticulum] + ATP [endoplasmic reticulum] + CoA [endoplasmic reticulum] | several | - | ACSL4 | -
(reversible) (No2) | 0.00023148 prot_O95573 [extracellular] + pmet_HMR_2999_REV [endoplasmic reticulum] => (9Z,12Z,15Z,18Z)-TTA [endoplasmic reticulum] + ATP [endoplasmic reticulum] + CoA [endoplasmic reticulum] | several | - | ACSL3 | -
(reversible) (No3) | 0.00023148 prot_O14975 [extracellular] + pmet_HMR_2999_REV [endoplasmic reticulum] => (9Z,12Z,15Z,18Z)-TTA [endoplasmic reticulum] + ATP [endoplasmic reticulum] + CoA [endoplasmic reticulum] | several | - | SLC27A2 | -
(reversible) (No4) | 0.00023148 prot_P33121 [extracellular] + pmet_HMR_2999_REV [endoplasmic reticulum] => (9Z,12Z,15Z,18Z)-TTA [endoplasmic reticulum] + ATP [endoplasmic reticulum] + CoA [endoplasmic reticulum] | several | - | ACSL1 | -
(reversible) (No5) | 0.00023148 prot_Q9ULC5 [extracellular] + pmet_HMR_2999_REV [endoplasmic reticulum] => (9Z,12Z,15Z,18Z)-TTA [endoplasmic reticulum] + ATP [endoplasmic reticulum] + CoA [endoplasmic reticulum] | several | - | ACSL5 | -
(No2) | 0.0095785 prot_O95573 [extracellular] + pmet_HMR_2999 [endoplasmic reticulum] => (9Z,12Z,15Z,18Z)-tetracosatetraenoyl-CoA [endoplasmic reticulum] + AMP [endoplasmic reticulum] + PPi [endoplasmic reticulum] | several | - | ACSL3 | -
(No3) | 0.0095785 prot_O14975 [extracellular] + pmet_HMR_2999 [endoplasmic reticulum] => (9Z,12Z,15Z,18Z)-tetracosatetraenoyl-CoA [endoplasmic reticulum] + AMP [endoplasmic reticulum] + PPi [endoplasmic reticulum] | several | - | SLC27A2 | -
(No4) | 0.0095785 prot_P33121 [extracellular] + pmet_HMR_2999 [endoplasmic reticulum] => (9Z,12Z,15Z,18Z)-tetracosatetraenoyl-CoA [endoplasmic reticulum] + AMP [endoplasmic reticulum] + PPi [endoplasmic reticulum] | several | - | ACSL1 | -
(No5) | 0.0095785 prot_Q9ULC5 [extracellular] + pmet_HMR_2999 [endoplasmic reticulum] => (9Z,12Z,15Z,18Z)-tetracosatetraenoyl-CoA [endoplasmic reticulum] + AMP [endoplasmic reticulum] + PPi [endoplasmic reticulum] | several | - | ACSL5 | -
(arm) | (6Z,9Z,12Z,15Z,18Z)-TPA + ATP + CoA => pmet_HMR_3000 | endoplasmic reticulum | - | ACSL4 or ACSL3 or SLC27A2 or ACSL1 or ACSL5 | -
(No1) | 0.0095785 prot_O60488 [extracellular] + pmet_HMR_3000 [endoplasmic reticulum] => (6Z,9Z,12Z,15Z,18Z)-tetracosapentaenoyl-CoA [endoplasmic reticulum] + AMP [endoplasmic reticulum] + PPi [endoplasmic reticulum] | several | - | ACSL4 | -
(reversible) (arm) | (6Z,9Z,12Z,15Z,18Z)-tetracosapentaenoyl-CoA + AMP + PPi => pmet_HMR_3000_REV | endoplasmic reticulum | - | ACSL4 or ACSL3 or SLC27A2 or ACSL1 or ACSL5 | -
(reversible) (No1) | 0.00023148 prot_O60488 [extracellular] + pmet_HMR_3000_REV [endoplasmic reticulum] => (6Z,9Z,12Z,15Z,18Z)-TPA [endoplasmic reticulum] + ATP [endoplasmic reticulum] + CoA [endoplasmic reticulum] | several | - | ACSL4 | -
(reversible) (No2) | 0.00023148 prot_O95573 [extracellular] + pmet_HMR_3000_REV [endoplasmic reticulum] => (6Z,9Z,12Z,15Z,18Z)-TPA [endoplasmic reticulum] + ATP [endoplasmic reticulum] + CoA [endoplasmic reticulum] | several | - | ACSL3 | -
(reversible) (No3) | 0.00023148 prot_O14975 [extracellular] + pmet_HMR_3000_REV [endoplasmic reticulum] => (6Z,9Z,12Z,15Z,18Z)-TPA [endoplasmic reticulum] + ATP [endoplasmic reticulum] + CoA [endoplasmic reticulum] | several | - | SLC27A2 | -
(reversible) (No4) | 0.00023148 prot_P33121 [extracellular] + pmet_HMR_3000_REV [endoplasmic reticulum] => (6Z,9Z,12Z,15Z,18Z)-TPA [endoplasmic reticulum] + ATP [endoplasmic reticulum] + CoA [endoplasmic reticulum] | several | - | ACSL1 | -
(reversible) (No5) | 0.00023148 prot_Q9ULC5 [extracellular] + pmet_HMR_3000_REV [endoplasmic reticulum] => (6Z,9Z,12Z,15Z,18Z)-TPA [endoplasmic reticulum] + ATP [endoplasmic reticulum] + CoA [endoplasmic reticulum] | several | - | ACSL5 | -
(No2) | 0.0095785 prot_O95573 [extracellular] + pmet_HMR_3000 [endoplasmic reticulum] => (6Z,9Z,12Z,15Z,18Z)-tetracosapentaenoyl-CoA [endoplasmic reticulum] + AMP [endoplasmic reticulum] + PPi [endoplasmic reticulum] | several | - | ACSL3 | -
(No3) | 0.0095785 prot_O14975 [extracellular] + pmet_HMR_3000 [endoplasmic reticulum] => (6Z,9Z,12Z,15Z,18Z)-tetracosapentaenoyl-CoA [endoplasmic reticulum] + AMP [endoplasmic reticulum] + PPi [endoplasmic reticulum] | several | - | SLC27A2 | -
(No4) | 0.0095785 prot_P33121 [extracellular] + pmet_HMR_3000 [endoplasmic reticulum] => (6Z,9Z,12Z,15Z,18Z)-tetracosapentaenoyl-CoA [endoplasmic reticulum] + AMP [endoplasmic reticulum] + PPi [endoplasmic reticulum] | several | - | ACSL1 | -
(No5) | 0.0095785 prot_Q9ULC5 [extracellular] + pmet_HMR_3000 [endoplasmic reticulum] => (6Z,9Z,12Z,15Z,18Z)-tetracosapentaenoyl-CoA [endoplasmic reticulum] + AMP [endoplasmic reticulum] + PPi [endoplasmic reticulum] | several | - | ACSL5 | -
(arm) | (4Z,7Z,10Z,13Z,16Z)-DPA + ATP + CoA => pmet_HMR_3001 | endoplasmic reticulum | - | ACSL4 or ACSL3 or SLC27A2 or ACSL1 or ACSL5 | -
(No1) | 0.0095785 prot_O60488 [extracellular] + pmet_HMR_3001 [endoplasmic reticulum] => (4Z,7Z,10Z,13Z,16Z)-docosapentaenoyl-CoA [endoplasmic reticulum] + AMP [endoplasmic reticulum] + PPi [endoplasmic reticulum] | several | - | ACSL4 | -
(reversible) (arm) | (4Z,7Z,10Z,13Z,16Z)-docosapentaenoyl-CoA + AMP + PPi => pmet_HMR_3001_REV | endoplasmic reticulum | - | ACSL4 or ACSL3 or SLC27A2 or ACSL1 or ACSL5 | -
(reversible) (No1) | 0.00023148 prot_O60488 [extracellular] + pmet_HMR_3001_REV [endoplasmic reticulum] => (4Z,7Z,10Z,13Z,16Z)-DPA [endoplasmic reticulum] + ATP [endoplasmic reticulum] + CoA [endoplasmic reticulum] | several | - | ACSL4 | -
(reversible) (No2) | 0.00023148 prot_O95573 [extracellular] + pmet_HMR_3001_REV [endoplasmic reticulum] => (4Z,7Z,10Z,13Z,16Z)-DPA [endoplasmic reticulum] + ATP [endoplasmic reticulum] + CoA [endoplasmic reticulum] | several | - | ACSL3 | -
(reversible) (No3) | 0.00023148 prot_O14975 [extracellular] + pmet_HMR_3001_REV [endoplasmic reticulum] => (4Z,7Z,10Z,13Z,16Z)-DPA [endoplasmic reticulum] + ATP [endoplasmic reticulum] + CoA [endoplasmic reticulum] | several | - | SLC27A2 | -
(reversible) (No4) | 0.00023148 prot_P33121 [extracellular] + pmet_HMR_3001_REV [endoplasmic reticulum] => (4Z,7Z,10Z,13Z,16Z)-DPA [endoplasmic reticulum] + ATP [endoplasmic reticulum] + CoA [endoplasmic reticulum] | several | - | ACSL1 | -
(reversible) (No5) | 0.00023148 prot_Q9ULC5 [extracellular] + pmet_HMR_3001_REV [endoplasmic reticulum] => (4Z,7Z,10Z,13Z,16Z)-DPA [endoplasmic reticulum] + ATP [endoplasmic reticulum] + CoA [endoplasmic reticulum] | several | - | ACSL5 | -
(No2) | 0.0095785 prot_O95573 [extracellular] + pmet_HMR_3001 [endoplasmic reticulum] => (4Z,7Z,10Z,13Z,16Z)-docosapentaenoyl-CoA [endoplasmic reticulum] + AMP [endoplasmic reticulum] + PPi [endoplasmic reticulum] | several | - | ACSL3 | -
(No3) | 0.0095785 prot_O14975 [extracellular] + pmet_HMR_3001 [endoplasmic reticulum] => (4Z,7Z,10Z,13Z,16Z)-docosapentaenoyl-CoA [endoplasmic reticulum] + AMP [endoplasmic reticulum] + PPi [endoplasmic reticulum] | several | - | SLC27A2 | -
(No4) | 0.0095785 prot_P33121 [extracellular] + pmet_HMR_3001 [endoplasmic reticulum] => (4Z,7Z,10Z,13Z,16Z)-docosapentaenoyl-CoA [endoplasmic reticulum] + AMP [endoplasmic reticulum] + PPi [endoplasmic reticulum] | several | - | ACSL1 | -
(No5) | 0.0095785 prot_Q9ULC5 [extracellular] + pmet_HMR_3001 [endoplasmic reticulum] => (4Z,7Z,10Z,13Z,16Z)-docosapentaenoyl-CoA [endoplasmic reticulum] + AMP [endoplasmic reticulum] + PPi [endoplasmic reticulum] | several | - | ACSL5 | -
(arm) | (11Z,14Z)-eicosadienoic acid + ATP + CoA => pmet_HMR_3002 | endoplasmic reticulum | - | ACSL4 or ACSL3 or SLC27A2 or ACSL1 or ACSL5 | -
(No1) | 0.0095785 prot_O60488 [extracellular] + pmet_HMR_3002 [endoplasmic reticulum] => (11Z,14Z)-eicosadienoyl-CoA [endoplasmic reticulum] + AMP [endoplasmic reticulum] + PPi [endoplasmic reticulum] | several | - | ACSL4 | -
(reversible) (arm) | (11Z,14Z)-eicosadienoyl-CoA + AMP + PPi => pmet_HMR_3002_REV | endoplasmic reticulum | - | ACSL4 or ACSL3 or SLC27A2 or ACSL1 or ACSL5 | -
(reversible) (No1) | 0.00023148 prot_O60488 [extracellular] + pmet_HMR_3002_REV [endoplasmic reticulum] => (11Z,14Z)-eicosadienoic acid [endoplasmic reticulum] + ATP [endoplasmic reticulum] + CoA [endoplasmic reticulum] | several | - | ACSL4 | -
(reversible) (No2) | 0.00023148 prot_O95573 [extracellular] + pmet_HMR_3002_REV [endoplasmic reticulum] => (11Z,14Z)-eicosadienoic acid [endoplasmic reticulum] + ATP [endoplasmic reticulum] + CoA [endoplasmic reticulum] | several | - | ACSL3 | -
(reversible) (No3) | 0.00023148 prot_O14975 [extracellular] + pmet_HMR_3002_REV [endoplasmic reticulum] => (11Z,14Z)-eicosadienoic acid [endoplasmic reticulum] + ATP [endoplasmic reticulum] + CoA [endoplasmic reticulum] | several | - | SLC27A2 | -
(reversible) (No4) | 0.00023148 prot_P33121 [extracellular] + pmet_HMR_3002_REV [endoplasmic reticulum] => (11Z,14Z)-eicosadienoic acid [endoplasmic reticulum] + ATP [endoplasmic reticulum] + CoA [endoplasmic reticulum] | several | - | ACSL1 | -
(reversible) (No5) | 0.00023148 prot_Q9ULC5 [extracellular] + pmet_HMR_3002_REV [endoplasmic reticulum] => (11Z,14Z)-eicosadienoic acid [endoplasmic reticulum] + ATP [endoplasmic reticulum] + CoA [endoplasmic reticulum] | several | - | ACSL5 | -
(No2) | 0.0095785 prot_O95573 [extracellular] + pmet_HMR_3002 [endoplasmic reticulum] => (11Z,14Z)-eicosadienoyl-CoA [endoplasmic reticulum] + AMP [endoplasmic reticulum] + PPi [endoplasmic reticulum] | several | - | ACSL3 | -
(No3) | 0.0095785 prot_O14975 [extracellular] + pmet_HMR_3002 [endoplasmic reticulum] => (11Z,14Z)-eicosadienoyl-CoA [endoplasmic reticulum] + AMP [endoplasmic reticulum] + PPi [endoplasmic reticulum] | several | - | SLC27A2 | -
(No4) | 0.0095785 prot_P33121 [extracellular] + pmet_HMR_3002 [endoplasmic reticulum] => (11Z,14Z)-eicosadienoyl-CoA [endoplasmic reticulum] + AMP [endoplasmic reticulum] + PPi [endoplasmic reticulum] | several | - | ACSL1 | -
(No5) | 0.0095785 prot_Q9ULC5 [extracellular] + pmet_HMR_3002 [endoplasmic reticulum] => (11Z,14Z)-eicosadienoyl-CoA [endoplasmic reticulum] + AMP [endoplasmic reticulum] + PPi [endoplasmic reticulum] | several | - | ACSL5 | -
(arm) | (13Z,16Z)-docosadienoic acid + ATP + CoA => pmet_HMR_3003 | endoplasmic reticulum | - | ACSL4 or ACSL3 or SLC27A2 or ACSL1 or ACSL5 | -
(No1) | 0.0095785 prot_O60488 [extracellular] + pmet_HMR_3003 [endoplasmic reticulum] => (13Z,16Z)-docosadienoyl-CoA [endoplasmic reticulum] + AMP [endoplasmic reticulum] + PPi [endoplasmic reticulum] | several | - | ACSL4 | -
(reversible) (arm) | (13Z,16Z)-docosadienoyl-CoA + AMP + PPi => pmet_HMR_3003_REV | endoplasmic reticulum | - | ACSL4 or ACSL3 or SLC27A2 or ACSL1 or ACSL5 | -
(reversible) (No1) | 0.00023148 prot_O60488 [extracellular] + pmet_HMR_3003_REV [endoplasmic reticulum] => (13Z,16Z)-docosadienoic acid [endoplasmic reticulum] + ATP [endoplasmic reticulum] + CoA [endoplasmic reticulum] | several | - | ACSL4 | -
(reversible) (No2) | 0.00023148 prot_O95573 [extracellular] + pmet_HMR_3003_REV [endoplasmic reticulum] => (13Z,16Z)-docosadienoic acid [endoplasmic reticulum] + ATP [endoplasmic reticulum] + CoA [endoplasmic reticulum] | several | - | ACSL3 | -
(reversible) (No3) | 0.00023148 prot_O14975 [extracellular] + pmet_HMR_3003_REV [endoplasmic reticulum] => (13Z,16Z)-docosadienoic acid [endoplasmic reticulum] + ATP [endoplasmic reticulum] + CoA [endoplasmic reticulum] | several | - | SLC27A2 | -
(reversible) (No4) | 0.00023148 prot_P33121 [extracellular] + pmet_HMR_3003_REV [endoplasmic reticulum] => (13Z,16Z)-docosadienoic acid [endoplasmic reticulum] + ATP [endoplasmic reticulum] + CoA [endoplasmic reticulum] | several | - | ACSL1 | -
(reversible) (No5) | 0.00023148 prot_Q9ULC5 [extracellular] + pmet_HMR_3003_REV [endoplasmic reticulum] => (13Z,16Z)-docosadienoic acid [endoplasmic reticulum] + ATP [endoplasmic reticulum] + CoA [endoplasmic reticulum] | several | - | ACSL5 | -
(No2) | 0.0095785 prot_O95573 [extracellular] + pmet_HMR_3003 [endoplasmic reticulum] => (13Z,16Z)-docosadienoyl-CoA [endoplasmic reticulum] + AMP [endoplasmic reticulum] + PPi [endoplasmic reticulum] | several | - | ACSL3 | -
(No3) | 0.0095785 prot_O14975 [extracellular] + pmet_HMR_3003 [endoplasmic reticulum] => (13Z,16Z)-docosadienoyl-CoA [endoplasmic reticulum] + AMP [endoplasmic reticulum] + PPi [endoplasmic reticulum] | several | - | SLC27A2 | -
(No4) | 0.0095785 prot_P33121 [extracellular] + pmet_HMR_3003 [endoplasmic reticulum] => (13Z,16Z)-docosadienoyl-CoA [endoplasmic reticulum] + AMP [endoplasmic reticulum] + PPi [endoplasmic reticulum] | several | - | ACSL1 | -
(No5) | 0.0095785 prot_Q9ULC5 [extracellular] + pmet_HMR_3003 [endoplasmic reticulum] => (13Z,16Z)-docosadienoyl-CoA [endoplasmic reticulum] + AMP [endoplasmic reticulum] + PPi [endoplasmic reticulum] | several | - | ACSL5 | -

Subsystem: Fatty acid activation (endoplasmic reticular)